One subsystem of target_model_Cluster23_nrps_ladderane (kaist-sbml/gem), a genome-scale metabolic model of an organism or community that the file does not name: 14 reactions and 44 genes.

1. Trans-aconitate methyltransferase, EC 2.1.1.144
   trans-Aconitate + S-Adenosyl-L-methionine => S-Adenosyl-L-homocysteine + E-3-carboxy-2-pentenedioate 6-methyl ester  (cytoplasm)
   Genes: SVEN_RS14625

2. catalase, EC 1.11.1.21, 1.11.1.6
   2 Hydrogen peroxide => 2 H2O + O2  (cytoplasm)
   Genes: SVEN_RS00650 or SVEN_RS30190 or SVEN_RS24125 or SVEN_RS35915 or (SVEN_RS00650 and SVEN_RS30190 and SVEN_RS24125 and SVEN_RS35915 and SVEN_RS11365) or SVEN_RS00650 or SVEN_RS30190 or SVEN_RS24125 or SVEN_RS35915

3. crotonyl-CoA carboxylase/reductase
   CO2 + Nicotinamide adenine dinucleotide phosphate - reduced + Crotonoyl-CoA => (2S)-ethylmalonyl-CoA + Nicotinamide adenine dinucleotide phosphate  (cytoplasm)
   Genes: SVEN_RS31260

4. ethylmalonyl-CoA epimerase
   (2S)-ethylmalonyl-CoA <=> (2R)-ethylmalonyl-CoA  (cytoplasm)
   Genes: SVEN_RS25055

5. (2R)-ethylmalonyl-CoA CoA-carbonylmutase
   (2R)-ethylmalonyl-CoA <=> (2S)-methylsuccinyl-CoA  (cytoplasm)
   Genes: SVEN_RS22230 or SVEN_RS32585 or SVEN_RS25150 or SVEN_RS31255 or SVEN_RS22555

6. choline dehydrogenase, EC 1.1.1, 1.1.1.1
   Choline + Nicotinamide adenine dinucleotide => H+ + Nicotinamide adenine dinucleotide - reduced + Betaine aldehyde  (cytoplasm)
   Genes: SVEN_RS00580

7. betaine-aldehyde dehydrogenase, EC 1.2.1.8
   Betaine aldehyde + Nicotinamide adenine dinucleotide + H2O => 2 H+ + Glycine betaine + Nicotinamide adenine dinucleotide - reduced  (cytoplasm)
   Genes: SVEN_RS26395 or SVEN_RS10005 or SVEN_RS05885 or SVEN_RS06470 or SVEN_RS12415 or SVEN_RS22155 or SVEN_RS01540 or SVEN_RS22740 or SVEN_RS00585 or SVEN_RS27650 or SVEN_RS26525 or SVEN_RS00940 or SVEN_RS16190 or SVEN_RS02380 or SVEN_RS33565 or SVEN_RS15285 or SVEN_RS26455

8. betaine-aldehyde dehydrogenase, EC 1.2.1.8
   Nicotinamide adenine dinucleotide phosphate + Betaine aldehyde + H2O => 2 H+ + Glycine betaine + Nicotinamide adenine dinucleotide phosphate - reduced  (cytoplasm)
   Genes: SVEN_RS26395 or SVEN_RS10005 or SVEN_RS05885 or SVEN_RS06470 or SVEN_RS12415 or SVEN_RS22155 or SVEN_RS01540 or SVEN_RS22740 or SVEN_RS00585 or SVEN_RS27650 or SVEN_RS26525 or SVEN_RS00940 or SVEN_RS16190 or SVEN_RS02380 or SVEN_RS33565 or SVEN_RS15285 or SVEN_RS26455

9. glutathione peridoxase, EC 1.11.1.9
   2 Reduced glutathione + Hydrogen peroxide => Oxidized glutathione + 2 H2O  (cytoplasm)
   Genes: SVEN_RS03850

10. HCO3 equilibration reaction, EC 4.2.1.1
   CO2 + H2O <=> H+ + Bicarbonate  (cytoplasm)
   Genes: SVEN_RS08590 or SVEN_RS01860

11. Peroxidase (multiple substrates), EC 1.11.1.21, 1.11.1.6, 1.11.1.7
   Hydrogen peroxide + Methanol => Formaldehyde + 2 H2O  (cytoplasm)
   Genes: SVEN_RS36330 or SVEN_RS02535

12. superoxide dismutase, EC 1.15.1.1
   2 H+ + 2 Superoxide anion => O2 + Hydrogen peroxide  (cytoplasm)
   Genes: SVEN_RS11895 or SVEN_RS24530

13. hydrogen peroxide reductase (thioredoxin), EC 1.11.1.15, 1.11.1.16
   Hydrogen peroxide + Reduced thioredoxin => 2 H2O + Oxidized thioredoxin  (cytoplasm)
   Genes: SVEN_RS13055 or SVEN_RS25260 or SVEN_RS18115 or SVEN_RS25260 or SVEN_RS18115

14. uricase, EC 1.7.3.3
   O2 + 2 H2O + Urate => Hydrogen peroxide + Allantoin + CO2  (cytoplasm)
   Genes: SVEN_RS30220 and SVEN_RS12360 and SVEN_RS30225

Subsystem: Unassigned